YH_bin_16_pep (JianfengLiu1/Biohydrogen_GEMs_iMeta): Nucleotide Metabolism
Organism: an organism or community that the file does not name
12 reactions and 6 genes.
The model file names no subsystems; reactions are grouped by the subsystem or pathway that their identifiers have in BiGG, VMH, KEGG or MetaCyc, so a group may be only a fragment of its pathway.

1. Adenylate kinase (Inorganic triphosphate) (ADK2), EC 2.7.4.3
   AMP + Inorganic triphosphate <-> ADP + Diphosphate  (cytosol)
   Genes: YH_bin_16_GM000830

2. Adenylate kinase (Inorganic triphosphate) (ADK2_1)
   AMP + Inorganic triphosphate <-> ADP + Diphosphate  (cytosol)
   Genes: YH_bin_16_GM000830

3. ADPribose diphosphatase (ADPRDP_1)
   ADPribose + H2O -> AMP + Alpha-D-Ribose 5-phosphate + 2 H+  (cytosol)
   Genes: YH_bin_16_GM000263

4. CMP deaminase (CMPDAi), EC 3.5.4.12
   CMP + H2O + H+ -> Ammonium + UMP  (cytosol)
   Genes: YH_bin_16_GM001160

5. CTP synthase  NH3 (CTPS1), EC 6.3.4.2
   ATP + Ammonium + UTP -> ADP + CTP + 2 H+ + Phosphate  (cytosol)
   Genes: YH_bin_16_GM000089

6. Deoxyuridine phosphorylase (DURIPP_1)
   Deoxyuridine + Phosphate <-> 2-Deoxy-D-ribose 1-phosphate + Uracil  (cytosol)
   Genes: YH_bin_16_GM000266

7. Pyrimidine-nucleoside phosphorylase (cytosine) (PYNP1_1)
   Cytidine + Phosphate <-> Cytosine + Alpha-D-Ribose 1-phosphate  (cytosol)
   Genes: YH_bin_16_GM000266

8. Pyrimidine-nucleoside phosphorylase (uracil) (PYNP2r_1)
   Phosphate + Uridine -> Alpha-D-Ribose 1-phosphate + Uracil  (cytosol)
   Genes: YH_bin_16_GM000266

9. Thymidine kinase (ATP:thymidine) (TMDK1_1)
   ATP + Thymidine -> ADP + DTMP + H+  (cytosol)

10. ITP cytidine 5'-phosphotransferase (UUPP)
   Cytidine + ITP -> CMP + IDP + H+  (cytosol)
   Genes: YH_bin_16_GM001468

11. Dihydoorotic acid dehydrogenase NAD (DHORD6)
   (S)-Dihydroorotate + NAD+ -> H+ + NADH + Orotate  (cytosol)

12. NAD kinase dTTP (NADKd)
   DTTP + NAD+ <-> DTDP + H+ + NADP+  (cytosol)